One subsystem of Model Exported from COBRA Toolbox (hongzhonglu/yeast_GEM_multi_omics_analysis), a genome-scale metabolic model of Saccharomyces cerevisiae S288C: 32 reactions and 1 gene.

reaction | equation | compartment | EC | gene rule | PMID
diglyceride (1-16:0, 2-16:1) transport, ER membrane-Golgi membrane | diglyceride (1-16:0, 2-16:1) (s_2967) ⇌ diglyceride (1-16:0, 2-16:1) (s_2996) | cytoplasm | - | - | -
diglyceride (1-16:1, 2-16:1) transport, ER membrane-Golgi membrane | diglyceride (1-16:1, 2-16:1) (s_2969) ⇌ diglyceride (1-16:1, 2-16:1) (s_3000) | cytoplasm | - | - | -
diglyceride (1-18:0, 2-16:1) transport, ER membrane-Golgi membrane | diglyceride (1-18:0, 2-16:1) (s_2971) ⇌ diglyceride (1-18:0, 2-16:1) (s_3004) | cytoplasm | - | - | -
diglyceride (1-18:1, 2-16:1) transport, ER membrane-Golgi membrane | diglyceride (1-18:1, 2-16:1) (s_2973) ⇌ diglyceride (1-18:1, 2-16:1) (s_3008) | cytoplasm | - | - | -
diglyceride (1-16:0, 2-18:1) transport, ER membrane-Golgi membrane | diglyceride (1-16:0, 2-18:1) (s_2968) ⇌ diglyceride (1-16:0, 2-18:1) (s_2998) | cytoplasm | - | - | -
diglyceride (1-16:1, 2-18:1) transport, ER membrane-Golgi membrane | diglyceride (1-16:1, 2-18:1) (s_2970) ⇌ diglyceride (1-16:1, 2-18:1) (s_3002) | cytoplasm | - | - | -
diglyceride (1-18:0, 2-18:1) transport, ER membrane-Golgi membrane | diglyceride (1-18:0, 2-18:1) (s_2972) ⇌ diglyceride (1-18:0, 2-18:1) (s_3006) | cytoplasm | - | - | -
diglyceride (1-18:1, 2-18:1) transport, ER membrane-Golgi membrane | diglyceride (1-18:1, 2-18:1) (s_2974) ⇌ diglyceride (1-18:1, 2-18:1) (s_3010) | cytoplasm | - | - | -
phosphatidate (1-16:0, 2-16:1) transport, ER membrane-Golgi membrane | phosphatidate (1-16:0, 2-16:1) (s_2954) ⇌ phosphatidate (1-16:0, 2-16:1) (s_2993) | cytoplasm | - | - | -
phosphatidate (1-16:1, 2-16:1) transport, ER membrane-Golgi membrane | phosphatidate (1-16:1, 2-16:1) (s_2956) ⇌ phosphatidate (1-16:1, 2-16:1) (s_2999) | cytoplasm | - | - | -
phosphatidate (1-18:0, 2-16:1) transport, ER membrane-Golgi membrane | phosphatidate (1-18:0, 2-16:1) (s_2958) ⇌ phosphatidate (1-18:0, 2-16:1) (s_3003) | cytoplasm | - | - | -
phosphatidate (1-18:1, 2-16:1) transport, ER membrane-Golgi membrane | phosphatidate (1-18:1, 2-16:1) (s_2960) ⇌ phosphatidate (1-18:1, 2-16:1) (s_3007) | cytoplasm | - | - | -
phosphatidate (1-16:0, 2-18:1) transport, ER membrane-Golgi membrane | phosphatidate (1-16:0, 2-18:1) (s_2955) ⇌ phosphatidate (1-16:0, 2-18:1) (s_2997) | cytoplasm | - | - | -
phosphatidate (1-16:1, 2-18:1) transport, ER membrane-Golgi membrane | phosphatidate (1-16:1, 2-18:1) (s_2957) ⇌ phosphatidate (1-16:1, 2-18:1) (s_3001) | cytoplasm | - | - | -
phosphatidate (1-18:0, 2-18:1) transport, ER membrane-Golgi membrane | phosphatidate (1-18:0, 2-18:1) (s_2959) ⇌ phosphatidate (1-18:0, 2-18:1) (s_3005) | cytoplasm | - | - | -
phosphatidate (1-18:1, 2-18:1) transport, ER membrane-Golgi membrane | phosphatidate (1-18:1, 2-18:1) (s_2961) ⇌ phosphatidate (1-18:1, 2-18:1) (s_3009) | cytoplasm | - | - | -
1-phosphatidyl-1D-myo-inositol (1-16:0, 2-16:1) transport, ER membrane-Golgi membrane | 1-phosphatidyl-1D-myo-inositol (1-16:0, 2-16:1) (s_3118) ⇌ 1-phosphatidyl-1D-myo-inositol (1-16:0, 2-16:1) (s_3358) | cytoplasm | - | - | -
1-phosphatidyl-1D-myo-inositol (1-16:1, 2-16:1) transport, ER membrane-Golgi membrane | 1-phosphatidyl-1D-myo-inositol (1-16:1, 2-16:1) (s_3119) ⇌ 1-phosphatidyl-1D-myo-inositol (1-16:1, 2-16:1) (s_3362) | cytoplasm | - | - | -
1-phosphatidyl-1D-myo-inositol (1-18:0, 2-16:1) transport, ER membrane-Golgi membrane | 1-phosphatidyl-1D-myo-inositol (1-18:0, 2-16:1) (s_3120) ⇌ 1-phosphatidyl-1D-myo-inositol (1-18:0, 2-16:1) (s_3364) | cytoplasm | - | - | -
1-phosphatidyl-1D-myo-inositol (1-18:1, 2-16:1) transport, ER membrane-Golgi membrane | 1-phosphatidyl-1D-myo-inositol (1-18:1, 2-16:1) (s_3121) ⇌ 1-phosphatidyl-1D-myo-inositol (1-18:1, 2-16:1) (s_3366) | cytoplasm | - | - | -
1-phosphatidyl-1D-myo-inositol (1-16:0, 2-18:1) transport, ER membrane-Golgi membrane | 1-phosphatidyl-1D-myo-inositol (1-16:0, 2-18:1) (s_3122) ⇌ 1-phosphatidyl-1D-myo-inositol (1-16:0, 2-18:1) (s_3368) | cytoplasm | - | - | -
1-phosphatidyl-1D-myo-inositol (1-16:1, 2-18:1) transport, ER membrane-Golgi membrane | 1-phosphatidyl-1D-myo-inositol (1-16:1, 2-18:1) (s_3123) ⇌ 1-phosphatidyl-1D-myo-inositol (1-16:1, 2-18:1) (s_3370) | cytoplasm | - | - | -
1-phosphatidyl-1D-myo-inositol (1-18:0, 2-18:1) transport, ER membrane-Golgi membrane | 1-phosphatidyl-1D-myo-inositol (1-18:0, 2-18:1) (s_3124) ⇌ 1-phosphatidyl-1D-myo-inositol (1-18:0, 2-18:1) (s_3372) | cytoplasm | - | - | -
1-phosphatidyl-1D-myo-inositol (1-18:1, 2-18:1) transport, ER membrane-Golgi membrane | 1-phosphatidyl-1D-myo-inositol (1-18:1, 2-18:1) (s_3125) ⇌ 1-phosphatidyl-1D-myo-inositol (1-18:1, 2-18:1) (s_3374) | cytoplasm | - | - | -
phosphatidylethanolamine (1-16:0, 2-16:1) transport, Golgi membrane-ER membrane | phosphatidylethanolamine (1-16:0, 2-16:1) (s_3148) ⇌ phosphatidylethanolamine (1-16:0, 2-16:1) (s_3181) | cytoplasm | - | DRS2 | -
phosphatidylethanolamine (1-16:1, 2-16:1) transport, Golgi membrane-ER membrane | phosphatidylethanolamine (1-16:1, 2-16:1) (s_3150) ⇌ phosphatidylethanolamine (1-16:1, 2-16:1) (s_3185) | cytoplasm | - | DRS2 | -
phosphatidylethanolamine (1-18:0, 2-16:1) transport, Golgi membrane-ER membrane | phosphatidylethanolamine (1-18:0, 2-16:1) (s_3152) ⇌ phosphatidylethanolamine (1-18:0, 2-16:1) (s_3187) | cytoplasm | - | DRS2 | -
phosphatidylethanolamine (1-18:1, 2-16:1) transport, Golgi membrane-ER membrane | phosphatidylethanolamine (1-18:1, 2-16:1) (s_3154) ⇌ phosphatidylethanolamine (1-18:1, 2-16:1) (s_3189) | cytoplasm | - | DRS2 | -
phosphatidylethanolamine (1-16:0, 2-18:1) transport, Golgi membrane-ER membrane | phosphatidylethanolamine (1-16:0, 2-18:1) (s_3156) ⇌ phosphatidylethanolamine (1-16:0, 2-18:1) (s_3191) | cytoplasm | - | DRS2 | -
phosphatidylethanolamine (1-16:1, 2-18:1) transport, Golgi membrane-ER membrane | phosphatidylethanolamine (1-16:1, 2-18:1) (s_3158) ⇌ phosphatidylethanolamine (1-16:1, 2-18:1) (s_3193) | cytoplasm | - | DRS2 | -
phosphatidylethanolamine (1-18:0, 2-18:1) transport, Golgi membrane-ER membrane | phosphatidylethanolamine (1-18:0, 2-18:1) (s_3160) ⇌ phosphatidylethanolamine (1-18:0, 2-18:1) (s_3195) | cytoplasm | - | DRS2 | -
phosphatidylethanolamine (1-18:1, 2-18:1) transport, Golgi membrane-ER membrane | phosphatidylethanolamine (1-18:1, 2-18:1) (s_3162) ⇌ phosphatidylethanolamine (1-18:1, 2-18:1) (s_3197) | cytoplasm | - | DRS2 | -

Subsystem: Transport [erm, gm]